Cardiolipin Biosynthesis CL(22:5(4Z,7Z,10Z,13Z,16Z)/16:0/22:5(7Z,10Z,13Z,16Z,19Z)/22:5(7Z,10Z,13Z,16Z,19Z)) (SMP0080037, PW081053)

Organism: Bos taurus
Category: Metabolite Pathway / Metabolic
Propagated by homology from SMP0029840

Summary:
Cardiolipin (CL) is an important component of the inner mitochondrial membrane where it constitutes about 20% of the total lipid composition. It is essential for the optimal function of numerous enzymes that are involved in mitochondrial energy metabolism. (Wikipedia) Cardiolipin biosynthesis occurs mainly in the mitochondria, but there also exists an alternative synthesis route for CDP-diacylglycerol that takes place in the endoplasmic reticulum. This second route may supplement this pathway. All membrane-localized enzymes are coloured dark green in the image. First, dihydroxyacetone phosphate (or glycerone phosphate) from glycolysis is used by the cytosolic enzyme glycerol-3-phosphate dehydrogenase [NAD(+)] to synthesize sn-glycerol 3-phosphate. Second, the mitochondrial outer membrane enzyme glycerol-3-phosphate acyltransferase esterifies an acyl-group to the sn-1 position of sn-glycerol 3-phosphate to form 1-acyl-sn-glycerol 3-phosphate (lysophosphatidic acid or LPA). Third, the enzyme 1-acyl-sn-glycerol-3-phosphate acyltransferase converts LPA into phosphatidic acid (PA or 1,2-diacyl-sn-glycerol 3-phosphate) by esterifying an acyl-group to the sn-2 position of the glycerol backbone. PA is then transferred to the inner mitochondrial membrane to continue cardiolipin synthesis. Fourth, magnesium-dependent phosphatidate cytidylyltransferase catalyzes the conversion of PA into CDP-diacylglycerol. Fifth, CDP-diacylglycerol--glycerol-3-phosphate 3-phosphatidyltransferase synthesizes phosphatidylglycerophosphate (PGP). Sixth, phosphatidylglycerophosphatase and protein-tyrosine phosphatase dephosphorylates PGP to form phosphatidylglycerol (PG). Last, cardiolipin synthase catalyzes the synthesis of cardiolipin by transferring a phosphatidyl group from a second CDP-diacylglycerol to PG. It requires a divalent metal cation cofactor.

Steps:
1. NADH + Dihydroxyacetone phosphate + Hydrogen Ion => NAD + Glycerol 3-phosphate; enzyme: Glycerol-3-phosphate dehydrogenase [NAD(+)], cytoplasmic (GPD1)
2. Osbondoyl-CoA + Glycerol 3-phosphate => Coenzyme A + LPA(22:5(4Z,7Z,10Z,13Z,16Z)/0:0); enzyme: Dihydroxyacetone phosphate acyltransferase (GNPAT)
3. Palmityl-CoA + LPA(22:5(4Z,7Z,10Z,13Z,16Z)/0:0) => Coenzyme A + PA(22:5(4Z,7Z,10Z,13Z,16Z)/16:0); enzyme: 1-acyl-sn-glycerol-3-phosphate acyltransferase delta (AGPAT4)
4. Transport: PA(22:5(4Z,7Z,10Z,13Z,16Z)/16:0) [Mitochondrial Outer Membrane] => PA(22:5(4Z,7Z,10Z,13Z,16Z)/16:0) [Mitochondrial Inner Membrane]
5. Cytidine triphosphate + PA(22:5(4Z,7Z,10Z,13Z,16Z)/16:0) => Pyrophosphate + CDP-DG(22:5(4Z,7Z,10Z,13Z,16Z)/16:0); enzyme: Phosphatidate cytidylyltransferase 2 (CDS2); EC 2.7.7.41
6. Glycerol 3-phosphate + CDP-DG(22:5(4Z,7Z,10Z,13Z,16Z)/16:0) => Cytidine monophosphate + PGP(22:5(4Z,7Z,10Z,13Z,16Z)/16:0); enzyme: CDP-diacylglycerol--glycerol-3-phosphate 3-phosphatidyltransferase, mitochondrial (PGS1); EC 2.7.8.5
7. Water + PGP(22:5(4Z,7Z,10Z,13Z,16Z)/16:0) => PG(22:5(4Z,7Z,10Z,13Z,16Z)/16:0) + Phosphate; enzyme: Protein tyrosine phosphatase, mitochondrial 1 (PTPMT1)
8. PG(22:5(4Z,7Z,10Z,13Z,16Z)/16:0) + CDP-DG(22:5(7Z,10Z,13Z,16Z,19Z)/22:5(7Z,10Z,13Z,16Z,19Z)) => Cytidine monophosphate + CL(22:5(4Z,7Z,10Z,13Z,16Z)/16:0/22:5(7Z,10Z,13Z,16Z,19Z)/22:5(7Z,10Z,13Z,16Z,19Z)); enzyme: CRLS1 protein (CRLS1)

Linked pathways:
Glycolysis via Dihydroxyacetone phosphate

Proteins:
Glycerol-3-phosphate dehydrogenase [NAD(+)], cytoplasmic (GPD1, Q5EA88); Phosphatidate cytidylyltransferase 2 (CDS2, A0JNC1); Dihydroxyacetone phosphate acyltransferase (GNPAT, A4IF87); CDP-diacylglycerol--glycerol-3-phosphate 3-phosphatidyltransferase, mitochondrial (PGS1, Q2KJ28); CRLS1 protein (CRLS1, A5PJS7); Protein tyrosine phosphatase, mitochondrial 1 (PTPMT1, Q2NKZ7); 1-acyl-sn-glycerol-3-phosphate acyltransferase delta (AGPAT4, Q5E9R2)

Metabolites:
CDP-DG(22:5(4Z,7Z,10Z,13Z,16Z)/16:0); CDP-DG(22:5(7Z,10Z,13Z,16Z,19Z)/22:5(7Z,10Z,13Z,16Z,19Z)); CL(22:5(4Z,7Z,10Z,13Z,16Z)/16:0/22:5(7Z,10Z,13Z,16Z,19Z)/22:5(7Z,10Z,13Z,16Z,19Z)); Coenzyme A; Cytidine monophosphate; Cytidine triphosphate; Dihydroxyacetone phosphate; Glycerol 3-phosphate; Hydrogen Ion; LPA(22:5(4Z,7Z,10Z,13Z,16Z)/0:0); NAD; NADH; Osbondoyl-CoA; PA(22:5(4Z,7Z,10Z,13Z,16Z)/16:0); PG(22:5(4Z,7Z,10Z,13Z,16Z)/16:0); PGP(22:5(4Z,7Z,10Z,13Z,16Z)/16:0); Palmityl-CoA; Phosphate; Pyrophosphate; Water

References:
PMID 22409430, PMID 16305752, PMID 19393038